Glycolysis/gluconeogenesis in Streptococcus equinus ATCC 9812
Subsystem of AGORA2 Streptococcus equinus ATCC 9812, a genome-scale metabolic model of Streptococcus equinus ATCC 9812, version 2.01. It holds 29 reactions and 34 genes.

1. 6-phospho-beta-glucosidase (6PHBG), EC 3.2.1.86
   Water + Salicin 6-phosphate → 2-(Hydroxymethyl)phenol + D-Glucose 6-phosphate  (cytosol)
   Genes: 525379.3.peg.1315 or 525379.3.peg.1331 or (525379.3.peg.1452 and 525379.3.peg.1453 and 525379.3.peg.1454) or (525379.3.peg.171 and 525379.3.peg.172) or 525379.3.peg.186

2. alpha-D-Glucose 6-phosphate ketol-isomerase (G6PI), EC 5.3.1.9
   D-Glucose 6-phosphate ⇌ beta-D-glucose 6-phosphate  (cytosol)
   Genes: 525379.3.peg.886

3. beta-D-Glucose 6-phosphate ketol-isomerase (G6PI3), EC 5.3.1.9
   beta-D-glucose 6-phosphate ⇌ D-Fructose 6-phosphate  (cytosol)
   Genes: 525379.3.peg.886

4. Phosphofructokinase (PFK), EC 2.7.1.11
   ATP + D-Fructose 6-phosphate → ADP + D-Fructose 1,6-bisphosphate + proton  (cytosol)
   Genes: 525379.3.1305_22.peg

5. Fructose-Bisphosphate Aldolase (FBA), EC 4.1.2.13
   D-Fructose 1,6-bisphosphate ⇌ Dihydroxyacetone phosphate + Glyceraldehyde 3-phosphate  (cytosol)
   Genes: 525379.3.1550_5.peg

6. Triose-Phosphate Isomerase (TPI), EC 5.3.1.1
   Dihydroxyacetone phosphate ⇌ Glyceraldehyde 3-phosphate  (cytosol)
   Genes: 525379.3.503_45.peg

7. glyceraldehyde-3-phosphate dehydrogenase (NADP+) irreversible (D_GLY3PRi)
   Glyceraldehyde 3-phosphate + Water + Nicotinamide adenine dinucleotide phosphate → 3-Phospho-D-glycerate + 2 proton + Nicotinamide adenine dinucleotide phosphate - reduced  (cytosol)
   Genes: 525379.3.peg.1104

8. Phosphoglycerate Kinase (PGK), EC 2.7.2.3
   3-Phospho-D-glycerate + ATP ⇌ 3-Phospho-D-glyceroyl phosphate + ADP  (cytosol)
   Genes: 525379.3.834_30.peg

9. Glyceraldehyde-3-Phosphate Dehydrogenase (GAPD), EC 1.2.1.12, 1.2.1.59
   Glyceraldehyde 3-phosphate + Nicotinamide adenine dinucleotide + hydrogenphosphate ⇌ 3-Phospho-D-glyceroyl phosphate + proton + Nicotinamide adenine dinucleotide - reduced  (cytosol)
   Genes: 525379.3.835_11.peg

10. D-Glyceraldehyde-3-phosphate:NADP+ oxidoreductase(phosphorylating) (GAPD_NADP), EC 1.2.1.13, 1.2.1.59
   Glyceraldehyde 3-phosphate + Nicotinamide adenine dinucleotide phosphate + hydrogenphosphate ⇌ 3-Phospho-D-glyceroyl phosphate + proton + Nicotinamide adenine dinucleotide phosphate - reduced  (cytosol)
   Genes: 525379.3.1104_12.peg

11. Phosphoglycerate Mutase (PGM), EC 5.4.2.1, 5.4.2.11, 5.4.2.12
   D-Glycerate 2-phosphate ⇌ 3-Phospho-D-glycerate  (cytosol)
   Genes: 525379.3.1044_33.peg

12. Glucose-6-Phosphate Isomerase (PGI), EC 5.3.1.9
   D-Glucose 6-phosphate ⇌ D-Fructose 6-phosphate  (cytosol)
   Genes: 525379.3.886_27.peg

13. Phosphoglucomutase (PGMT), EC 5.4.2.2, 5.4.2.5, 5.4.2.8
   D-Glucose 1-phosphate ⇌ D-Glucose 6-phosphate  (cytosol)
   Genes: 525379.3.peg.101

14. Salicin 6 phosphate glucohydrolase (6PHBG2), EC 3.2.1.86
   Water + Salicin 6-phosphate → 2-(Hydroxymethyl)phenol + beta-D-glucose 6-phosphate  (cytosol)
   Genes: 525379.3.peg.1315 or 525379.3.peg.1331 or (525379.3.peg.1452 and 525379.3.peg.1453 and 525379.3.peg.1454) or (525379.3.peg.171 and 525379.3.peg.172) or 525379.3.peg.186

15. Arbutin 6-phosphate glucohydrolase (AB6PGH), EC 3.2.1.86
   Arbutin 6-phosphate + Water → D-Glucose 6-phosphate + Hydroquinone  (cytosol)
   Genes: 525379.3.peg.1315 or 525379.3.peg.1331 or (525379.3.peg.1452 and 525379.3.peg.1453 and 525379.3.peg.1454) or (525379.3.peg.171 and 525379.3.peg.172) or 525379.3.peg.186

16. Arbutin 6-phosphate glucohydrolase (AB6PGH2), EC 3.2.1.86
   Arbutin 6-phosphate + Water → beta-D-glucose 6-phosphate + Hydroquinone  (cytosol)
   Genes: 525379.3.peg.1315 or 525379.3.peg.1331 or (525379.3.peg.1452 and 525379.3.peg.1453 and 525379.3.peg.1454) or (525379.3.peg.171 and 525379.3.peg.172) or 525379.3.peg.186

17. alcohol dehydrogenase (ethanol) (ALCD2x), EC 1.1.1.1, 1.1.1.71
   Ethanol + Nicotinamide adenine dinucleotide ⇌ Acetaldehyde + proton + Nicotinamide adenine dinucleotide - reduced  (cytosol)
   Genes: 525379.3.peg.1584 or 525379.3.peg.795

18. 6-phospho-beta-glucosidase (BGLA1), EC 3.2.1.86
   6-Phospho-beta-D-glucosyl-(1,4)-D-glucose + Water → D-Glucose 6-phosphate + D-glucose  (cytosol)
   Genes: 525379.3.peg.1315 or 525379.3.peg.1331 or (525379.3.peg.1452 and 525379.3.peg.1453 and 525379.3.peg.1454) or (525379.3.peg.171 and 525379.3.peg.172) or 525379.3.peg.186

19. aldose 1-epimerase (glucose), reversible (GALM1r), EC 5.1.3.3
   beta D-glucose ⇌ D-glucose  (cytosol)
   Genes: 525379.3.peg.1641

20. Hexokinase (D-Glucose:ATP) (HEX1), EC 2.7.1.1, 2.7.1.2
   ATP + D-glucose → ADP + D-Glucose 6-phosphate + proton  (cytosol)
   Genes: 525379.3.peg.256

21. Enolase (ENO), EC 4.2.1.11
   D-Glycerate 2-phosphate ⇌ Water + Phosphoenolpyruvate  (cytosol)
   Genes: 525379.3.431_3.peg

22. Pyruvate Kinase (PYK), EC 2.7.1.40
   ADP + proton + Phosphoenolpyruvate → ATP + Pyruvate  (cytosol)
   Genes: 525379.3.1306_36.peg

23. L-Lactate Dehydrogenase (LDH_L), EC 1.1.1.27
   L-lactate + Nicotinamide adenine dinucleotide ⇌ proton + Nicotinamide adenine dinucleotide - reduced + Pyruvate  (cytosol)
   Genes: 525379.3.peg.107 or 525379.3.peg.328

24. fructose-1-phosphate kinase (FRUK), EC 2.7.1.56
   ATP + D-Fructose 1-phosphate → ADP + D-Fructose 1,6-bisphosphate + proton  (cytosol)
   Genes: 525379.3.peg.297

25. glucose-1-phosphate adenylyltransferase (GLGC), EC 2.7.7.27
   ATP + D-Glucose 1-phosphate + proton → ADP alpha-D-glucoside(2-) + Diphosphate  (cytosol)
   Genes: 525379.3.peg.1139 and 525379.3.peg.1140

26. ATPD-glucose 6-phosphotransferase (HEXb), EC 2.7.1.1
   ATP + beta D-glucose → ADP + beta-D-glucose 6-phosphate + proton  (cytosol)
   Genes: 525379.3.peg.256

27. pyruvate dehydrogenase (dihydrolipoamide) reversible (PDHbr), EC 2.3.1.12
   S-Acetyldihydrolipoamide + Coenzyme A ⇌ Acetyl-CoA + dihydrolipoamide  (cytosol)
   Genes: 525379.3.peg.1204

28. pyruvate dehydrogenase (dihydrolipoamide dehydrogenase) (PDHc), EC 1.8.1.4
   dihydrolipoamide + Nicotinamide adenine dinucleotide → proton + lipoamide + Nicotinamide adenine dinucleotide - reduced  (cytosol)
   Genes: 525379.3.peg.1205 or 525379.3.peg.1639

29. Phosphofructokinase (PFK_2), EC 2.7.1.11
   ATP + D-Tagatose 6-phosphate → ADP + proton + D-Tagatose 1,6-biphosphate  (cytosol)
   Genes: 525379.3.peg.1305 or 525379.3.peg.297

Genes: 525379.3.peg.1315, 525379.3.peg.1331, 525379.3.peg.1452, 525379.3.peg.1453, 525379.3.peg.1454, 525379.3.peg.171, 525379.3.peg.172, 525379.3.peg.186, 525379.3.peg.1584, 525379.3.peg.795, 525379.3.peg.1104, 525379.3.431_3.peg, 525379.3.1550_5.peg, 525379.3.peg.297, 525379.3.peg.886, 525379.3.peg.1641, 525379.3.835_11.peg, 525379.3.1104_12.peg, 525379.3.peg.1139, 525379.3.peg.1140, 525379.3.peg.256, 525379.3.peg.107, 525379.3.peg.328, 525379.3.peg.1204, 525379.3.peg.1205, 525379.3.peg.1639, 525379.3.1305_22.peg, 525379.3.peg.1305, 525379.3.886_27.peg, 525379.3.834_30.peg, 525379.3.1044_33.peg, 525379.3.peg.101, 525379.3.1306_36.peg, 525379.3.503_45.peg